Nitrogen metabolism in an organism or community that the file does not name
Subsystem of bg11-EX_photon_e:706.676-6_a_sunrise_30Context_Model (extrevaro/e-merlin), a genome-scale metabolic model of an organism or community that the file does not name. It holds 5 reactions and 5 genes.
The model file names no subsystems; reactions are grouped by the subsystem or pathway that their identifiers have in BiGG, VMH, KEGG or MetaCyc, so a group may be only a fragment of its pathway.

1. Glycine cleavage system, cytosol (GLYCL_2), EC 1.4.4.2, 1.8.1.4, 2.1.2.10
   NADH + CO2 + Ammonium + 5,10-Methylenetetrahydrofolate => NAD+ + 5,6,7,8-Tetrahydrofolate + Glycine  (cytosol)
   Genes: SGL_RS12745

2. L-glutamate ferredoxin oxidoreductase (GLMS_syn), EC 1.4.7.1
   2 H+ + 2-Oxoglutarate + 2 Reduced ferredoxin + L-Glutamine => 2 L-Glutamate + 2 Oxidized ferredoxin  (cytosol)
   Genes: SGL_RS17380

3. Ferredoxin-nitrate reductase (NAR_syn), EC 1.7.7.2
   2 H+ + 2 Reduced ferredoxin + Nitrate => H2O + 2 Oxidized ferredoxin + Nitrite  (cytosol)
   Genes: SGL_RS06575

4. Ferredoxin-Nitrite Reductase (NOR_syn), EC 1.7.7.1
   8 H+ + 6 Reduced ferredoxin + Nitrite => 2 H2O + Ammonium + 6 Oxidized ferredoxin  (cytosol)
   Genes: SGL_RS14775

5. Cyanate aminohydrolase (CYNTAH), EC 4.2.1.104
   3 H+ + Bicarbonate + Cyanate => 2 CO2 + Ammonium  (cytosol)
   Genes: SGL_RS14780